Pathway: Metabolic pathways - Pseudomonas kribbensis (part 4 of 10)
KEGG pathway pke01100
Organism: Pseudomonas kribbensis (Prokaryotes > Bacteria > other Gammaproteobacteria > Pseudomonas)
The steps and any description are KEGG's general ones. This genome's genes are matched to them by orthology.
Only part of this genome's gene assignments is listed here.

Trans-cinnamate degradation, trans-cinnamate => acetyl-CoA (module M00545, complete in this genome)
3. From the substrate of step 1: trans-Cinnamate <=> trans-3-Hydroxycinnamate. Reaction R06781.
4. trans-3-Hydroxycinnamate <=> trans-2,3-Dihydroxycinnamate. trans-3-Hydroxycinnamate + Oxygen + NADH + H+ <=> trans-2,3-Dihydroxycinnamate + H2O + NAD+ (R06787, EC 1.14.13.127). Catalysed by 3-(3-hydroxy-phenyl)propionate hydroxylase: DLD99_14440, DLD99_14520.
5. trans-2,3-Dihydroxycinnamate <=> 2-Hydroxy-6-ketononatrienedioate. trans-2,3-Dihydroxycinnamate + Oxygen <=> 2-Hydroxy-6-ketononatrienedioate (R06788, EC 1.13.11.16). Catalysed by 2,3-dihydroxyphenylpropionate 1,2-dioxygenase: DLD99_14515.
6. 2-Hydroxy-6-ketononatrienedioate <=> 2-Hydroxy-2,4-pentadienoate. 2-Hydroxy-6-ketononatrienedioate + H2O <=> 2-Hydroxy-2,4-pentadienoate + Fumarate (R06789, EC 3.7.1.14). Catalysed by 2-hydroxy-6-oxonona-2,4-dienedioate hydrolase: DLD99_14510.
7. 2-Hydroxy-2,4-pentadienoate <=> 4-Hydroxy-2-oxopentanoate. 2-Hydroxy-2,4-pentadienoate + H2O <=> 4-Hydroxy-2-oxopentanoate (R02601, EC 4.2.1.80). Catalysed by 2-keto-4-pentenoate hydratase: DLD99_14435, DLD99_14505; 2-oxopent-4-enoate/cis-2-oxohex-4-enoate hydratase: DLD99_14750.
8. 4-Hydroxy-2-oxopentanoate <=> Acetaldehyde. Acetaldehyde + Pyruvate <=> 4-Hydroxy-2-oxopentanoate (R00750, EC 4.1.3.39). Catalysed by 4-hydroxy 2-oxovalerate aldolase: dmpG (DLD99_14425), dmpG (DLD99_14495); 4-hydroxy-2-oxovalerate/4-hydroxy-2-oxohexanoate aldolase: dmpG (DLD99_14740).
9. Acetaldehyde <=> Acetyl-CoA. Acetaldehyde + CoA + NAD+ <=> Acetyl-CoA + NADH + H+ (R00228, EC 1.2.1.10). Catalysed by acetaldehyde dehydrogenase: DLD99_14430, DLD99_14500; acetaldehyde/propanal dehydrogenase: DLD99_14745.

Pyrimidine deoxyribonucleotide biosynthesis, UDP => dTTP (module M00938, complete in this genome)
1. UDP <=> dUDP. Reaction R02018 (DLD99_21285, DLD99_21650), as in step 7 of module M00053.
2. dUDP <=> dUTP. Reaction R02331 (DLD99_23380), as in step 8 of module M00053.
3. dUTP <=> dUMP. dUTP + H2O <=> dUMP + Diphosphate (R02100, EC 3.6.1.23). Catalysed by dUTP diphosphatase: DLD99_28130.
4. dUMP <=> dTMP. dUMP + 5,10-Methylenetetrahydrofolate <=> Dihydrofolate + dTMP (R02101, EC 2.1.1.45). Catalysed by thymidylate synthase: DLD99_27350.
5. dTMP <=> dTDP. ATP + dTMP <=> ADP + dTDP (R02094, EC 2.7.4.9). Catalysed by dTMP kinase: DLD99_20785.
6. dTDP <=> dTTP. ATP + dTDP <=> ADP + dTTP (R02093, EC 2.7.4.6). Catalysed by nucleoside-diphosphate kinase: DLD99_23380.

Adenine ribonucleotide degradation, AMP => Urate (module M00958, complete in this genome)
1. AMP <=> IMP. Reaction R00181.
2. IMP <=> Inosine. IMP + H2O <=> Inosine + Orthophosphate (R01126, EC 3.1.3.5). Catalysed by 5'-nucleotidase: DLD99_20120; 5'/3'-nucleotidase: DLD99_06405, DLD99_14710.
3. From the substrate of step 1: AMP <=> Adenosine. AMP + H2O <=> Adenosine + Orthophosphate (R00183, EC 3.1.3.5). Catalysed by 5'-nucleotidase: DLD99_20120; 5'/3'-nucleotidase: DLD99_06405, DLD99_14710.
4. Adenosine <=> Inosine. Adenosine + H2O <=> Inosine + Ammonia (R01560, EC 3.5.4.4). Catalysed by purine-nucleoside/S-methyl-5'-thioadenosine phosphorylase / adenosine deaminase: pgeF.
5. Inosine <=> Hypoxanthine. Inosine + Orthophosphate <=> Hypoxanthine + alpha-D-Ribose 1-phosphate (R01863, EC 2.4.2.1). Catalysed by purine-nucleoside/S-methyl-5'-thioadenosine phosphorylase / adenosine deaminase: pgeF; purine/pyrimidine-nucleoside phosphorylase: DLD99_19855.
6. Hypoxanthine <=> Xanthine. Hypoxanthine + NAD+ + H2O <=> Xanthine + NADH + H+ (R01768, EC 1.17.1.4). Catalysed by xanthine dehydrogenase YagR molybdenum-binding subunit: DLD99_11205; xanthine dehydrogenase YagS FAD-binding subunit: DLD99_11210; xanthine dehydrogenase small subunit: xdhA (DLD99_09835); xanthine dehydrogenase large subunit: xdhB (DLD99_09830); xanthine dehydrogenase YagT iron-sulfur-binding subunit: DLD99_11215.
7. Xanthine <=> Urate. Xanthine + NAD+ + H2O <=> Urate + NADH + H+ (R02103, EC 1.17.1.4). Catalysed by xanthine dehydrogenase YagR molybdenum-binding subunit: DLD99_11205; xanthine dehydrogenase YagS FAD-binding subunit: DLD99_11210; xanthine dehydrogenase small subunit: xdhA; xanthine dehydrogenase large subunit: xdhB; xanthine dehydrogenase YagT iron-sulfur-binding subunit: DLD99_11215.

Guanine ribonucleotide biosynthesis, IMP => GDP,GTP (module M00050, complete in this genome)
1. IMP <=> Xanthosine 5'-phosphate. IMP + NAD+ + H2O <=> Xanthosine 5'-phosphate + NADH + H+ (R01130, EC 1.1.1.205). Catalysed by IMP dehydrogenase: DLD99_23285.
2. Xanthosine 5'-phosphate <=> GMP. ATP + Xanthosine 5'-phosphate + Ammonia <=> AMP + Diphosphate + GMP (R01230, EC 6.3.5.2). Catalysed by GMP synthase (glutamine-hydrolysing): DLD99_23280. Alternatively: ATP + Xanthosine 5'-phosphate + L-Glutamine + H2O <=> AMP + Diphosphate + GMP + L-Glutamate (R01231, EC 6.3.5.2). Catalysed by GMP synthase (glutamine-hydrolysing): DLD99_23280.
3. GMP <=> GDP. ATP + GMP <=> ADP + GDP (R00332, EC 2.7.4.8). Catalysed by guanylate kinase: DLD99_28175.
4. GDP <=> GTP. ATP + GDP <=> ADP + GTP (R00330, EC 2.7.4.6). Catalysed by nucleoside-diphosphate kinase: DLD99_23380.

Pyrimidine ribonucleotide biosynthesis, UMP => UDP/UTP,CDP/CTP (module M00052, complete in this genome)
1. UMP <=> UDP. ATP + UMP <=> ADP + UDP (R00158, EC 2.7.4.22). Catalysed by uridylate kinase: DLD99_06275.
2. UDP <=> UTP. ATP + UDP <=> ADP + UTP (R00156, EC 2.7.4.6). Catalysed by nucleoside-diphosphate kinase: DLD99_23380.
3. UTP <=> CTP. ATP + UTP + Ammonia <=> ADP + Orthophosphate + CTP (R00571, EC 6.3.4.2). Catalysed by CTP synthase: pyrG (DLD99_06355). Alternatively: ATP + UTP + L-Glutamine + H2O <=> ADP + Orthophosphate + CTP + L-Glutamate (R00573, EC 6.3.4.2). Catalysed by CTP synthase: pyrG.
4. CTP <=> CDP. ATP + CDP <=> ADP + CTP (R00570, EC 2.7.4.6). Catalysed by nucleoside-diphosphate kinase: DLD99_23380.

Tyrosine degradation, tyrosine => homogentisate (module M00044, complete in this genome)
1. L-Tyrosine <=> 3-(4-Hydroxyphenyl)pyruvate. L-Tyrosine + 2-Oxoglutarate <=> 3-(4-Hydroxyphenyl)pyruvate + L-Glutamate (R00734, EC 2.6.1.1, 2.6.1.57, 2.6.1.9). Catalysed by aspartate aminotransferase: DLD99_08235; histidinol-phosphate aminotransferase: DLD99_04760, DLD99_20425; aromatic-amino-acid transaminase: DLD99_10210.
2. 3-(4-Hydroxyphenyl)pyruvate <=> Homogentisate. 3-(4-Hydroxyphenyl)pyruvate + Oxygen <=> Homogentisate + CO2 (R02521, EC 1.13.11.27). Catalysed by 4-hydroxyphenylpyruvate dioxygenase: hppD (DLD99_15255).
3. Homogentisate <=> 4-Maleylacetoacetate. Homogentisate + Oxygen <=> 4-Maleylacetoacetate (R02519, EC 1.13.11.5). Catalysed by homogentisate 1,2-dioxygenase: DLD99_04950.
4. 4-Maleylacetoacetate <=> 4-Fumarylacetoacetate (R03181, EC 5.2.1.2). Catalysed by maleylacetoacetate isomerase: maiA (DLD99_04960).
5. 4-Fumarylacetoacetate <=> Acetoacetate + Fumarate. Acetoacetate + Fumarate <=> 4-Fumarylacetoacetate + H2O (R01364, EC 3.7.1.2). Catalysed by fumarylacetoacetase: fahA (DLD99_04955).

Histidine degradation, histidine => N-formiminoglutamate => glutamate (module M00045, complete in this genome)
1. L-Histidine <=> Urocanate. L-Histidine <=> Urocanate + Ammonia (R01168, EC 4.3.1.3). Catalysed by histidine ammonia-lyase: hutH (DLD99_02125), hutH (DLD99_02130), DLD99_02470, hutH (DLD99_28900).
2. Urocanate <=> 4-Imidazolone-5-propanoate. 4-Imidazolone-5-propanoate <=> Urocanate + H2O (R02914, EC 4.2.1.49). Catalysed by urocanate hydratase: hutU (DLD99_02100), hutU (DLD99_28905).
3. 4-Imidazolone-5-propanoate <=> N-Formimino-L-glutamate. 4-Imidazolone-5-propanoate + H2O <=> N-Formimino-L-glutamate (R02288, EC 3.5.2.7). Catalysed by imidazolonepropionase: DLD99_02135.
4. N-Formimino-L-glutamate <=> N-Formyl-L-glutamate. N-Formimino-L-glutamate + H2O <=> N-Formyl-L-glutamate + Ammonia (R02286, EC 3.5.3.13). Catalysed by formimidoylglutamate deiminase: DLD99_02085.
5. N-Formyl-L-glutamate <=> L-Glutamate. N-Formyl-L-glutamate + H2O <=> Formate + L-Glutamate (R00525, EC 3.5.1.68). Catalysed by N-formylglutamate deformylase: hutG (DLD99_02140).

NAD biosynthesis, aspartate => quinolinate => NAD (module M00115, complete in this genome)
1. L-Aspartate <=> Iminoaspartate. L-Aspartate + Oxygen <=> Iminoaspartate + Hydrogen peroxide (R00481, EC 1.4.3.16). Catalysed by L-aspartate oxidase: DLD99_07545.
2. Iminoaspartate <=> Quinolinate. Quinolinate + 2 H2O + Orthophosphate <=> Iminoaspartate + Glycerone phosphate (R04292, EC 2.5.1.72). Catalysed by quinolinate synthase: DLD99_22205.
3. Quinolinate <=> Nicotinate D-ribonucleotide. Nicotinate D-ribonucleotide + Diphosphate + CO2 <=> Quinolinate + 5-Phospho-alpha-D-ribose 1-diphosphate (R03348, EC 2.4.2.19). Catalysed by nicotinate-nucleotide pyrophosphorylase (carboxylating): DLD99_04305.
4. Nicotinate D-ribonucleotide <=> Deamino-NAD+. ATP + Nicotinate D-ribonucleotide <=> Diphosphate + Deamino-NAD+ (R03005, EC 2.7.7.18). Catalysed by nicotinate-nucleotide adenylyltransferase: DLD99_25310.
5. Deamino-NAD+ <=> NAD+. ATP + Deamino-NAD+ + Ammonia <=> AMP + Diphosphate + NAD+ (R00189, EC 6.3.1.5). Catalysed by NAD+ synthase: nadE (DLD99_03045).

Coenzyme A biosynthesis, pantothenate => CoA (module M00120, complete in this genome)
1. Pantothenate <=> D-4'-Phosphopantothenate. ATP + Pantothenate <=> ADP + D-4'-Phosphopantothenate (R03018, EC 2.7.1.33). Catalysed by type III pantothenate kinase: DLD99_25985.
2. D-4'-Phosphopantothenate <=> (R)-4'-Phosphopantothenoyl-L-cysteine. CTP + D-4'-Phosphopantothenate + L-Cysteine <=> CMP + Diphosphate + (R)-4'-Phosphopantothenoyl-L-cysteine (R04231, EC 6.3.2.5). Catalysed by phosphopantothenoylcysteine decarboxylase / phosphopantothenate---cysteine ligase: coaBC (DLD99_28125).
3. (R)-4'-Phosphopantothenoyl-L-cysteine <=> Pantetheine 4'-phosphate. (R)-4'-Phosphopantothenoyl-L-cysteine <=> Pantetheine 4'-phosphate + CO2 (R03269, EC 4.1.1.36). Catalysed by phosphopantothenoylcysteine decarboxylase / phosphopantothenate---cysteine ligase: coaBC.
4. Pantetheine 4'-phosphate <=> Dephospho-CoA. ATP + Pantetheine 4'-phosphate <=> Diphosphate + Dephospho-CoA (R03035, EC 2.7.7.3). Catalysed by pantetheine-phosphate adenylyltransferase: DLD99_27235.
5. Dephospho-CoA <=> CoA. ATP + Dephospho-CoA <=> ADP + CoA (R00130, EC 2.7.1.24). Catalysed by dephospho-CoA kinase: DLD99_24545.

Biotin biosynthesis, pimeloyl-ACP/CoA => biotin (module M00123, complete in this genome)
1. Pimeloyl-[acyl-carrier protein] <=> 8-Amino-7-oxononanoate. Pimeloyl-[acyl-carrier protein] + L-Alanine <=> 8-Amino-7-oxononanoate + Acyl-carrier protein + CO2 (R10124, EC 2.3.1.47). Catalysed by 8-amino-7-oxononanoate synthase: bioF (DLD99_26405).
2. New starting compound: Pimeloyl-CoA <=> 8-Amino-7-oxononanoate. Pimeloyl-CoA + L-Alanine <=> 8-Amino-7-oxononanoate + CoA + CO2 (R03210, EC 2.3.1.47). Catalysed by 8-amino-7-oxononanoate synthase: bioF.
3. 8-Amino-7-oxononanoate <=> 7,8-Diaminononanoate. S-Adenosyl-L-methionine + 8-Amino-7-oxononanoate <=> S-Adenosyl-4-methylthio-2-oxobutanoate + 7,8-Diaminononanoate (R03231, EC 2.6.1.62). Catalysed by adenosylmethionine---8-amino-7-oxononanoate aminotransferase: DLD99_26930.
4. 7,8-Diaminononanoate <=> Dethiobiotin. ATP + 7,8-Diaminononanoate + CO2 <=> ADP + Orthophosphate + Dethiobiotin (R03182, EC 6.3.3.3). Catalysed by dethiobiotin synthetase: bioD (DLD99_26390).
5. Dethiobiotin <=> Biotin. Dethiobiotin + Sulfur donor + 2 S-Adenosyl-L-methionine + 2 e- + 2 H+ <=> Biotin + 2 L-Methionine + 2 5'-Deoxyadenosine (R01078, EC 2.8.1.6). Catalysed by biotin synthase: bioB (DLD99_26410).

Galactonate degradation, De Ley-Doudoroff pathway, galactonate => glycerate-3P (module M00552, complete in this genome)
1. D-Galactonate <=> 2-Dehydro-3-deoxy-D-galactonate. D-Galactonate <=> 2-Dehydro-3-deoxy-D-galactonate + H2O (R03033, EC 4.2.1.6). Catalysed by galactonate dehydratase: DLD99_16610, DLD99_20665.
2. 2-Dehydro-3-deoxy-D-galactonate <=> 2-Dehydro-3-deoxy-6-phospho-D-galactonate. ATP + 2-Dehydro-3-deoxy-D-galactonate <=> ADP + 2-Dehydro-3-deoxy-6-phospho-D-galactonate (R03387, EC 2.7.1.58). Catalysed by 2-dehydro-3-deoxygalactonokinase: DLD99_20675.
3. 2-Dehydro-3-deoxy-6-phospho-D-galactonate <=> D-Glyceraldehyde 3-phosphate. 2-Dehydro-3-deoxy-6-phospho-D-galactonate <=> Pyruvate + D-Glyceraldehyde 3-phosphate (R01064, EC 4.1.2.21). Catalysed by 2-dehydro-3-deoxyphosphogalactonate aldolase: DLD99_20670.
4. D-Glyceraldehyde 3-phosphate <=> 3-Phospho-D-glyceroyl phosphate. Reaction R01061 (DLD99_19305, gap), as in step 5 of module M00003.
5. 3-Phospho-D-glyceroyl phosphate <=> 3-Phospho-D-glycerate. Reaction R01512 (pgk), as in step 4 of module M00003.

Und-P-alpha-L-Ara4N biosynthesis, UDP-Glc => UDP-L-Ara4FN => Und-P-alpha-L-Ara4N (module M00761, complete in this genome)
1. UDP-glucose <=> UDP-glucuronate. UDP-glucose + H2O + 2 NAD+ <=> UDP-glucuronate + 2 NADH + 2 H+ (R00286, EC 1.1.1.22). Catalysed by UDPglucose 6-dehydrogenase: DLD99_10785, DLD99_14990.
2. UDP-glucuronate <=> UDP-L-Ara4O. UDP-glucuronate + NAD+ <=> UDP-L-Ara4O + CO2 + NADH + H+ (R07658, EC 1.1.1.305). Catalysed by UDP-4-amino-4-deoxy-L-arabinose formyltransferase / UDP-glucuronic acid dehydrogenase (UDP-4-keto-hexauronic acid decarboxylating): DLD99_14965.
3. UDP-L-Ara4O <=> UDP-L-Ara4N. UDP-L-Ara4O + L-Glutamate <=> UDP-L-Ara4N + 2-Oxoglutarate (R07659, EC 2.6.1.87). Catalysed by UDP-4-amino-4-deoxy-L-arabinose-oxoglutarate aminotransferase: DLD99_14955.
4. UDP-L-Ara4N <=> UDP-L-Ara4FN. 10-Formyltetrahydrofolate + UDP-L-Ara4N <=> Tetrahydrofolate + UDP-L-Ara4FN (R07660, EC 2.1.2.13). Catalysed by UDP-4-amino-4-deoxy-L-arabinose formyltransferase / UDP-glucuronic acid dehydrogenase (UDP-4-keto-hexauronic acid decarboxylating): DLD99_14965.
5. UDP-L-Ara4FN <=> Undecaprenyl phosphate alpha-L-Ara4FN. UDP-L-Ara4FN + di-trans,poly-cis-Undecaprenyl phosphate <=> Undecaprenyl phosphate alpha-L-Ara4FN + UDP (R07661, EC 2.4.2.53). Catalysed by undecaprenyl-phosphate 4-deoxy-4-formamido-L-arabinose transferase: DLD99_14960.
6. Undecaprenyl phosphate alpha-L-Ara4FN <=> Undecaprenyl phosphate alpha-L-Ara4N. Reaction R07662.

Arginine succinyltransferase pathway, arginine => glutamate (module M00879, complete in this genome)
1. L-Arginine <=> N2-Succinyl-L-arginine. Succinyl-CoA + L-Arginine <=> CoA + N2-Succinyl-L-arginine (R00832, EC 2.3.1.109). Catalysed by arginine N-succinyltransferase: astA (DLD99_10915), DLD99_10920, astA (DLD99_21590), aruF (DLD99_21595).
2. N2-Succinyl-L-arginine <=> N2-Succinyl-L-ornithine. N2-Succinyl-L-arginine + 2 H2O <=> N2-Succinyl-L-ornithine + CO2 + 2 Ammonia (R04189, EC 3.5.3.23). Catalysed by succinylarginine dihydrolase: astB (DLD99_21580).
3. N2-Succinyl-L-ornithine <=> N-Succinyl-L-glutamate 5-semialdehyde. N2-Succinyl-L-ornithine + 2-Oxoglutarate <=> N-Succinyl-L-glutamate 5-semialdehyde + L-Glutamate (R04217, EC 2.6.1.81). Catalysed by succinylornithine aminotransferase: DLD99_21600.
4. N-Succinyl-L-glutamate 5-semialdehyde <=> N-Succinyl-L-glutamate. N-Succinyl-L-glutamate 5-semialdehyde + NAD+ + H2O <=> N-Succinyl-L-glutamate + NADH + H+ (R05049, EC 1.2.1.71). Catalysed by succinylglutamic semialdehyde dehydrogenase: astD (DLD99_21585).
5. N-Succinyl-L-glutamate <=> L-Glutamate. N-Succinyl-L-glutamate + H2O <=> L-Glutamate + Succinate (R00411, EC 3.5.1.96). Catalysed by succinylglutamate desuccinylase: astE (DLD99_21570).

Molybdenum cofactor biosynthesis, GTP => molybdenum cofactor (module M00880, complete in this genome)
1. GTP <=> (8S)-3',8-Cyclo-7,8-dihydroguanosine 5'-triphosphate. GTP + S-Adenosyl-L-methionine + Reduced acceptor <=> (8S)-3',8-Cyclo-7,8-dihydroguanosine 5'-triphosphate + 5'-Deoxyadenosine + L-Methionine + Acceptor (R09394, EC 4.1.99.22). Catalysed by GTP 3',8-cyclase: moaA (DLD99_17095), DLD99_20760.
2. (8S)-3',8-Cyclo-7,8-dihydroguanosine 5'-triphosphate <=> Precursor Z. (8S)-3',8-Cyclo-7,8-dihydroguanosine 5'-triphosphate + H2O <=> Precursor Z + Diphosphate (R11372, EC 4.6.1.17). Catalysed by cyclic pyranopterin monophosphate synthase: moaC (DLD99_05180), moaC (DLD99_11375).
3. Precursor Z <=> Molybdopterin. Precursor Z + 2 Thiocarboxy-[sulfur-carrier protein] <=> Molybdopterin + 2 Sulfur-carrier protein (R09395, EC 2.8.1.12). Catalysed by molybdopterin synthase catalytic subunit: DLD99_05190, DLD99_11365.
4. Molybdopterin <=> Adenylated molybdopterin. ATP + Molybdopterin <=> Diphosphate + Adenylated molybdopterin (R09726, EC 2.7.7.75). Catalysed by molybdopterin adenylyltransferase: moaB (DLD99_11390), moaB (DLD99_19900).
5. Adenylated molybdopterin <=> Molybdoenzyme molybdenum cofactor. Adenylated molybdopterin + Molybdate <=> Molybdoenzyme molybdenum cofactor + AMP + H2O (R09735, EC 2.10.1.1). Catalysed by molybdopterin molybdotransferase: DLD99_11395, DLD99_19895.

Methionine degradation (module M00035, complete in this genome)
1. L-Methionine <=> S-Adenosyl-L-methionine. Reaction R00177 (DLD99_26845), as in step 1 of module M00034.
2. S-Adenosyl-L-methionine <=> S-Adenosyl-L-homocysteine. S-Adenosyl-L-methionine + DNA cytosine <=> S-Adenosyl-L-homocysteine + 5-Methylcytosine in DNA (R04858, EC 2.1.1.37). Catalysed by DNA (cytosine-5)-methyltransferase 1: DLD99_21655.
3. S-Adenosyl-L-homocysteine <=> L-Homocysteine. S-Adenosyl-L-homocysteine + H2O <=> Adenosine + L-Homocysteine (R00192, EC 3.13.2.1). Catalysed by adenosylhomocysteinase: DLD99_26895.
4. L-Serine + L-Homocysteine <=> L-Cystathionine. L-Serine + L-Homocysteine <=> L-Cystathionine + H2O (R01290, EC 4.2.1.22). Catalysed by cystathionine beta-synthase: DLD99_12390, DLD99_16410.

Adenine ribonucleotide biosynthesis, IMP => ADP,ATP (module M00049, complete in this genome)
1. IMP <=> N6-(1,2-Dicarboxyethyl)-AMP. GTP + IMP + L-Aspartate <=> GDP + Orthophosphate + N6-(1,2-Dicarboxyethyl)-AMP (R01135, EC 6.3.4.4). Catalysed by adenylosuccinate synthase: DLD99_02945.
2. N6-(1,2-Dicarboxyethyl)-AMP <=> AMP. N6-(1,2-Dicarboxyethyl)-AMP <=> Fumarate + AMP (R01083, EC 4.3.2.2). Catalysed by adenylosuccinate lyase: DLD99_17975.
3. AMP <=> ADP. ATP + AMP <=> 2 ADP (R00127, EC 2.7.4.3). Catalysed by adenylate kinase: DLD99_05745.
4. ADP <=> ATP. ATP + NDP <=> ADP + Nucleoside triphosphate (R00331, EC 2.7.4.6). Catalysed by nucleoside-diphosphate kinase: DLD99_23380.

Polyamine biosynthesis, arginine => agmatine => putrescine => spermidine (module M00133, complete in this genome)
1. L-Arginine <=> Agmatine. L-Arginine <=> Agmatine + CO2 (R00566, EC 4.1.1.19). Catalysed by arginine decarboxylase: DLD99_11605; arginine decarboxylase: DLD99_03480.
2. Agmatine <=> Putrescine. Agmatine + H2O <=> Putrescine + Urea (R01157, EC 3.5.3.11). Catalysed by agmatinase: speB (DLD99_13565).
3. New starting compound: S-Adenosyl-L-methionine <=> S-Adenosylmethioninamine. Reaction R00178 (speD), as in step 2 of module M00034.
4. S-Adenosylmethioninamine + Putrescine <=> Spermidine. Reaction R01920 (DLD99_09495), as in step 3 of module M00034.

CMP-KDO biosynthesis, ribulose-5P => CMP-KDO (module M00063, complete in this genome)
1. D-Ribulose 5-phosphate <=> D-Arabinose 5-phosphate. D-Arabinose 5-phosphate <=> D-Ribulose 5-phosphate (R01530, EC 5.3.1.13). Catalysed by arabinose-5-phosphate isomerase: DLD99_04710.
2. D-Arabinose 5-phosphate <=> 3-Deoxy-D-manno-octulosonate 8-phosphate. 3-Deoxy-D-manno-octulosonate 8-phosphate + Orthophosphate <=> Phosphoenolpyruvate + D-Arabinose 5-phosphate + H2O (R03254, EC 2.5.1.55). Catalysed by 2-dehydro-3-deoxyphosphooctonate aldolase (KDO 8-P synthase): DLD99_06360.
3. 3-Deoxy-D-manno-octulosonate 8-phosphate <=> 3-Deoxy-D-manno-octulosonate. 3-Deoxy-D-manno-octulosonate 8-phosphate + H2O <=> 3-Deoxy-D-manno-octulosonate + Orthophosphate (R03350, EC 3.1.3.45). Catalysed by 3-deoxy-D-manno-octulosonate 8-phosphate phosphatase (KDO 8-P phosphatase): DLD99_04705.
4. 3-Deoxy-D-manno-octulosonate <=> CMP-3-deoxy-D-manno-octulosonate. CTP + 3-Deoxy-D-manno-octulosonate <=> Diphosphate + CMP-3-deoxy-D-manno-octulosonate (R03351, EC 2.7.7.38). Catalysed by 3-deoxy-manno-octulosonate cytidylyltransferase (CMP-KDO synthetase): DLD99_20890.

Entner-Doudoroff pathway, glucose-6P => glyceraldehyde-3P + pyruvate (module M00008, complete in this genome)
1. beta-D-Glucose 6-phosphate <=> D-Glucono-1,5-lactone 6-phosphate. Reaction R02736 (DLD99_13615, zwf), as in step 1 of module M00004.
2. D-Glucono-1,5-lactone 6-phosphate <=> 6-Phospho-D-gluconate. Reaction R02035 (pgl, DLD99_16280), as in step 2 of module M00004.
3. 6-Phospho-D-gluconate <=> 2-Dehydro-3-deoxy-6-phospho-D-gluconate. 6-Phospho-D-gluconate <=> 2-Dehydro-3-deoxy-6-phospho-D-gluconate + H2O (R02036, EC 4.2.1.12). Catalysed by phosphogluconate dehydratase: DLD99_22085.
4. 2-Dehydro-3-deoxy-6-phospho-D-gluconate <=> D-Glyceraldehyde 3-phosphate + Pyruvate (R05605, EC 4.1.2.14). Catalysed by 2-dehydro-3-deoxyphosphogluconate aldolase / (4S)-4-hydroxy-2-oxoglutarate aldolase: DLD99_22015.

Assimilatory sulfate reduction, sulfate => H2S (module M00176, complete in this genome)
1. Sulfate <=> Adenylyl sulfate. ATP + Sulfate <=> Diphosphate + Adenylyl sulfate (R00529, EC 2.7.7.4). Catalysed by bifunctional enzyme CysN/CysC: DLD99_04780; sulfate adenylyltransferase subunit 2: DLD99_04775.
2. Adenylyl sulfate <=> 3'-Phosphoadenylyl sulfate. ATP + Adenylyl sulfate <=> ADP + 3'-Phosphoadenylyl sulfate (R00509, EC 2.7.1.25). Catalysed by adenylylsulfate kinase: cysC (DLD99_00830), cysC (DLD99_02720); bifunctional enzyme CysN/CysC: DLD99_04780.
3. 3'-Phosphoadenylyl sulfate <=> Sulfite. Thioredoxin + 3'-Phosphoadenylyl sulfate <=> Thioredoxin disulfide + Sulfite + Adenosine 3',5'-bisphosphate (R02021, EC 1.8.4.8). Catalysed by phosphoadenosine phosphosulfate reductase: DLD99_09625.
4. Sulfite <=> Hydrogen sulfide. Hydrogen sulfide + 3 NADP+ + 3 H2O <=> Sulfite + 3 NADPH + 3 H+ (R00858, EC 1.8.1.2). Catalysed by sulfite reductase (NADPH) flavoprotein alpha-component: DLD99_04365; sulfite reductase (NADPH) hemoprotein beta-component: DLD99_13215, DLD99_15720.

Glycine cleavage system (module M00621, complete in this genome)
1. Glycine + Lipoylprotein <=> [Protein]-S8-aminomethyldihydrolipoyllysine + CO2 (R03425, EC 1.4.4.2). Catalysed by glycine cleavage system P protein (glycine dehydrogenase): gcvP (DLD99_22180), DLD99_27605.
2. [Protein]-S8-aminomethyldihydrolipoyllysine + Tetrahydrofolate <=> Dihydrolipoylprotein + 5,10-Methylenetetrahydrofolate + Ammonia (R04125, EC 2.1.2.10). Catalysed by glycine cleavage system T protein (aminomethyltransferase): DLD99_22190, gcvT (DLD99_27620).
3. Dihydrolipoylprotein <=> Lipoylprotein. Dihydrolipoylprotein + NAD+ <=> Lipoylprotein + NADH + H+ (R03815, EC 1.8.1.4). Catalysed by dihydrolipoyl dehydrogenase: lpdA.
4. From the substrate of step 2: Glycine + Tetrahydrofolate <=> Ammonia + 5,10-Methylenetetrahydrofolate. Glycine + Tetrahydrofolate + NAD+ <=> 5,10-Methylenetetrahydrofolate + Ammonia + CO2 + NADH + H+ (R01221, EC 1.4.1.27). Catalysed by glycine cleavage system P protein (glycine dehydrogenase): gcvP, DLD99_27605; dihydrolipoyl dehydrogenase: lpdA; glycine cleavage system T protein (aminomethyltransferase): DLD99_22190, gcvT; glycine cleavage system H protein: gcvH (DLD99_22175), gcvH (DLD99_27615).

Leucine biosynthesis, 2-oxoisovalerate => 2-oxoisocaproate (module M00432, complete in this genome)
1. 3-Methyl-2-oxobutanoic acid + Acetyl-CoA <=> alpha-Isopropylmalate. alpha-Isopropylmalate + CoA <=> Acetyl-CoA + 3-Methyl-2-oxobutanoic acid + H2O (R01213, EC 2.3.3.13). Catalysed by 2-isopropylmalate synthase: leuA (DLD99_23325).
2. alpha-Isopropylmalate => (2R,3S)-3-Isopropylmalate. alpha-Isopropylmalate <=> 2-Isopropylmaleate + H2O (R03968, EC 4.2.1.33). Catalysed by 3-isopropylmalate/(R)-2-methylmalate dehydratase large subunit: leuC (DLD99_10290), leuC (DLD99_12570); 3-isopropylmalate/(R)-2-methylmalate dehydratase small subunit: leuD (DLD99_10295), leuD (DLD99_12565). Then: (2R,3S)-3-Isopropylmalate <=> 2-Isopropylmaleate + H2O (R04001, EC 4.2.1.33). Catalysed by 3-isopropylmalate/(R)-2-methylmalate dehydratase large subunit: leuC; 3-isopropylmalate/(R)-2-methylmalate dehydratase small subunit: leuD.
3. (2R,3S)-3-Isopropylmalate <=> 4-Methyl-2-oxopentanoate. (2R,3S)-3-Isopropylmalate + NAD+ <=> (2S)-2-Isopropyl-3-oxosuccinate + NADH + H+ (R04426, EC 1.1.1.85). Catalysed by 3-isopropylmalate dehydrogenase: leuB (DLD99_10305). Then: 4-Methyl-2-oxopentanoate + CO2 <=> (2S)-2-Isopropyl-3-oxosuccinate (R01652). Non-enzymatic.

dTDP-L-Rha biosynthesis, Glc-1P => dTDP-L-Rha (module M00793, complete in this genome)
1. D-Glucose 1-phosphate <=> dTDP-glucose. dTTP + D-Glucose 1-phosphate <=> Diphosphate + dTDP-glucose (R02328, EC 2.7.7.24). Catalysed by glucose-1-phosphate thymidylyltransferase: rfbA (DLD99_03880), rfbA (DLD99_20380).
2. dTDP-glucose <=> dTDP-4-oxo-6-deoxy-D-glucose. dTDP-glucose <=> dTDP-4-oxo-6-deoxy-D-glucose + H2O (R06513, EC 4.2.1.46). Catalysed by dTDP-glucose 4,6-dehydratase: rfbB (DLD99_03875), rfbB (DLD99_20390).
3. dTDP-4-oxo-6-deoxy-D-glucose <=> dTDP-4-dehydro-beta-L-rhamnose (R06514, EC 5.1.3.13). Catalysed by dTDP-4-dehydrorhamnose 3,5-epimerase: rfbC (DLD99_01475), rfbC (DLD99_08315).
4. dTDP-4-dehydro-beta-L-rhamnose <=> dTDP-L-rhamnose. dTDP-L-rhamnose + NADP+ <=> dTDP-4-dehydro-beta-L-rhamnose + NADPH + H+ (R02777, EC 1.1.1.133). Catalysed by dTDP-4-dehydrorhamnose reductase: DLD99_20385, DLD99_25645.

Lipoic acid biosynthesis, plants and bacteria, octanoyl-ACP => dihydrolipoyl-E2/H (module M00881, complete in this genome)
1. Octanoyl-[acp] <=> [Lipoyl-carrier protein E2]-N6-octanoyl-L-lysine. Octanoyl-[acp] + Lipoyl-carrier protein E2 <=> [Lipoyl-carrier protein E2]-N6-octanoyl-L-lysine + Acyl-carrier protein (R12427, EC 2.3.1.181). Catalysed by lipoyl(octanoyl) transferase: DLD99_25265.
2. [Lipoyl-carrier protein E2]-N6-octanoyl-L-lysine <=> Enzyme N6-(dihydrolipoyl)lysine. [Lipoyl-carrier protein E2]-N6-octanoyl-L-lysine + [Fe-S] cluster scaffold protein carrying a [4Fe-4S]2+ cluster + 2 S-Adenosyl-L-methionine + 2 Reduced [2Fe-2S] ferredoxin + 8 H+ <=> Enzyme N6-(dihydrolipoyl)lysine + [Fe-S] cluster scaffold protein + 2 Hydrogen sulfide + 4 Fe2+ + 2 L-Methionine + 2 5'-Deoxyadenosine + 2 Oxidized [2Fe-2S] ferredoxin (R12423, EC 2.8.1.8). Catalysed by lipoyl synthase: lipA (DLD99_25260).
3. From the substrate of step 1: Octanoyl-[acp] <=> [Glycine cleavage system H]-N6-octanoyl-L-lysine. Octanoyl-[acp] + Glycine cleavage system H <=> [Glycine cleavage system H]-N6-octanoyl-L-lysine + Acyl-carrier protein (R12428, EC 2.3.1.181). Catalysed by lipoyl(octanoyl) transferase: DLD99_25265.
4. [Glycine cleavage system H]-N6-octanoyl-L-lysine <=> Dihydrolipoylprotein. [Glycine cleavage system H]-N6-octanoyl-L-lysine + [Fe-S] cluster scaffold protein carrying a [4Fe-4S]2+ cluster + 2 S-Adenosyl-L-methionine + 2 Reduced [2Fe-2S] ferredoxin + 8 H+ <=> Dihydrolipoylprotein + [Fe-S] cluster scaffold protein + 2 Hydrogen sulfide + 4 Fe2+ + 2 L-Methionine + 2 5'-Deoxyadenosine + 2 Oxidized [2Fe-2S] ferredoxin (R12424, EC 2.8.1.8). Catalysed by lipoyl synthase: lipA.

Guanine ribonucleotide degradation, GMP => Urate (module M00959, complete in this genome)
1. GMP <=> Guanosine. GMP + H2O <=> Guanosine + Orthophosphate (R01227, EC 3.1.3.5). Catalysed by 5'-nucleotidase: DLD99_20120; 5'/3'-nucleotidase: DLD99_06405, DLD99_14710.
2. Guanosine <=> Guanine. Guanosine + Orthophosphate <=> Guanine + alpha-D-Ribose 1-phosphate (R02147, EC 2.4.2.1). Catalysed by purine-nucleoside/S-methyl-5'-thioadenosine phosphorylase / adenosine deaminase: pgeF; purine/pyrimidine-nucleoside phosphorylase: DLD99_19855.
3. Guanine <=> Xanthine. Guanine + H2O <=> Xanthine + Ammonia (R01676, EC 3.5.4.3). Catalysed by guanine deaminase: guaD (DLD99_09820).
4. Xanthine <=> Urate. Reaction R02103 (DLD99_11205, DLD99_11210, xdhA, xdhB, DLD99_11215), as in step 7 of module M00958.

UDP-MurNAc biosynthesis, anhMurNAc => UDP-MurNAc (module M00996, complete in this genome)
1. 1,6-Anhydro-N-acetyl-beta-muramate <=> N-Acetylmuramic acid 6-phosphate. ATP + 1,6-Anhydro-N-acetyl-beta-muramate + H2O <=> ADP + N-Acetylmuramic acid 6-phosphate (R12755, EC 2.7.1.170). Catalysed by anhydro-N-acetylmuramic acid kinase: DLD99_26035.
2. N-Acetylmuramic acid 6-phosphate <=> N-Acetylmuramate. N-Acetylmuramic acid 6-phosphate + H2O <=> N-Acetylmuramate + Orthophosphate (R11785, EC 3.1.3.105). Catalysed by N-acetyl-D-muramate 6-phosphate phosphatase: mupP (DLD99_20460).
3. N-Acetylmuramate <=> N-Acetylmuramic acid alpha-1-phosphate. N-Acetylmuramate + ATP <=> N-Acetylmuramic acid alpha-1-phosphate + ADP (R11024, EC 2.7.1.221). Catalysed by N-acetylmuramate 1-kinase: DLD99_26190.
4. N-Acetylmuramic acid alpha-1-phosphate <=> UDP-N-acetylmuramate. N-Acetylmuramic acid alpha-1-phosphate + UTP <=> UDP-N-acetylmuramate + Diphosphate (R11025, EC 2.7.7.99). Catalysed by N-acetyl-alpha-D-muramate 1-phosphate uridylyltransferase: DLD99_26185.

Serine biosynthesis, glycerate-3P => serine (module M00020, complete in this genome)
1. 3-Phospho-D-glycerate <=> 3-Phosphonooxypyruvate. 3-Phospho-D-glycerate + NAD+ <=> 3-Phosphonooxypyruvate + NADH + H+ (R01513, EC 1.1.1.95). Catalysed by D-3-phosphoglycerate dehydrogenase / 2-oxoglutarate reductase: DLD99_27420.
2. 3-Phosphonooxypyruvate <=> O-Phospho-L-serine. O-Phospho-L-serine + 2-Oxoglutarate <=> 3-Phosphonooxypyruvate + L-Glutamate (R04173, EC 2.6.1.52). Catalysed by phosphoserine aminotransferase: DLD99_20435.
3. O-Phospho-L-serine <=> L-Serine. O-Phospho-L-serine + H2O <=> L-Serine + Orthophosphate (R00582, EC 3.1.3.3). Catalysed by phosphoserine phosphatase: serB (DLD99_02835); phosphoserine / homoserine phosphotransferase: thrH.

Phenylalanine biosynthesis, chorismate => phenylpyruvate => phenylalanine (module M00024, complete in this genome)
1. Chorismate <=> Prephenate (R01715, EC 5.4.99.5). Catalysed by chorismate mutase: DLD99_17690; chorismate mutase / prephenate dehydratase: DLD99_20430.
